AGORA2 Helicobacter pylori India7: Sulfur metabolism
Organism: Helicobacter pylori India7
5 reactions and 7 genes.
Reactions are grouped by the subsystem they have in other AGORA2 strains.

1. S-Alkyl-L-cysteine S-oxide alkyl-sulfenate-lyase
   S-Alkyl-L-cysteine S-oxide <=> 2-aminoacrylic acid + Alkyl sulfenate  (cytoplasm)
   Genes: WP_001242833.1

2. thiol-containing-reductant:hydroperoxide oxidoreductase
   2 Aryl thiol + Hydroperoxide <=> Water + alcohol + Oxidized thiol-containing reductant (R-S-S-R)  (cytoplasm)
   Genes: WP_000412952.1

3. 2-mercaptoethanesulfonate,acetoacetate:NADP+ oxidoreductase
   Acetoacetate + Coenzyme M + Nicotinamide adenine dinucleotide phosphate <=> Carbon dioxide + Nicotinamide adenine dinucleotide phosphate - reduced + 2-(2-Oxopropylthio)ethanesulfonate  (cytoplasm)
   Genes: WP_000564426.1

4. Thioredoxin reductase (EC 1.8.1.9)
   proton + Nicotinamide adenine dinucleotide phosphate - reduced + Oxidized thioredoxin <=> Nicotinamide adenine dinucleotide phosphate + Reduced thioredoxin  (cytoplasm)
   Genes: HPIN_RS02420

5. Thiosulfate thiol sulfurtransferase
   2 Reduced glutathione + thiosulfate(2-) <=> Oxidized glutathione + Hydrogen sulfide + Sulfite  (cytoplasm)
   Genes: HPIN_RS04945 or HPIN_RS00965 or WP_001147641.1

Genes: WP_001242833.1, WP_000412952.1, WP_000564426.1, HPIN_RS02420, HPIN_RS04945, HPIN_RS00965, WP_001147641.1